A KEGG organism pathway
Organism: Pseudomonas wadenswilerensis B21-022
The steps and any description are KEGG's general ones. This genome's genes are matched to them by orthology.
Only part of this genome's gene assignments is listed here.

## Reaction sequence 1 (genes listed for only part of it)
Step 1: Catechol <=> cis,cis-Muconate. Catechol + Oxygen <=> cis,cis-Muconate (R00817, EC 1.13.11.1). Catalysed by catechol 1,2-dioxygenase: catA (LOY45_26615).
Step 2: cis,cis-Muconate <=> (S)-5-Oxo-2,5-dihydrofuran-2-acetate. Reaction R06989.
Step 3: (S)-5-Oxo-2,5-dihydrofuran-2-acetate <=> 2-Oxo-2,3-dihydrofuran-5-acetate (R06990, EC 5.3.3.4). Catalysed by muconolactone D-isomerase: catC (LOY45_26620).
Step 4: 2-Oxo-2,3-dihydrofuran-5-acetate <=> 3-Oxoadipate. 2-Oxo-2,3-dihydrofuran-5-acetate + H2O <=> 3-Oxoadipate (R02991, EC 3.1.1.24). Catalysed by 3-oxoadipate enol-lactonase: pcaD (LOY45_21415).

## Reaction sequence 2 (genes listed for only part of it)
Step 1: beta-D-Glucose 6-phosphate <=> D-Glucono-1,5-lactone 6-phosphate. Reaction R02736 or R10907.
Step 2: D-Glucono-1,5-lactone 6-phosphate <=> 6-Phospho-D-gluconate. Reaction R02035.
Step 3: 6-Phospho-D-gluconate <=> D-Ribulose 5-phosphate. 6-Phospho-D-gluconate + NADP+ <=> D-Ribulose 5-phosphate + CO2 + NADPH + H+ (R01528, EC 1.1.1.44). Catalysed by 6-phosphogluconate dehydrogenase: gnd (LOY45_14755). Alternatively: 6-Phospho-D-gluconate + NAD+ <=> D-Ribulose 5-phosphate + CO2 + NADH + H+ (R10221, EC 1.1.1.343). Catalysed by 6-phosphogluconate dehydrogenase: gnd.

## Further reactions
* Acetyl-CoA <=> Malonyl-CoA. ATP + Acetyl-CoA + HCO3- <=> ADP + Orthophosphate + Malonyl-CoA (R00742, EC 6.4.1.2). Catalysed by acetyl-CoA carboxylase, biotin carboxylase subunit: accC (LOY45_02840); acetyl-CoA carboxylase carboxyl transferase subunit beta: accD (LOY45_18675).
* Phosphoenolpyruvate <=> Oxaloacetate. Orthophosphate + Oxaloacetate <=> H2O + Phosphoenolpyruvate + CO2 (R00345, EC 4.1.1.31). Catalysed by phosphoenolpyruvate carboxylase: ppc (LOY45_05610).
* Succinate <=> Succinyl-CoA. ATP + Succinate + CoA <=> ADP + Orthophosphate + Succinyl-CoA (R00405, EC 6.2.1.5). Catalysed by succinyl-CoA synthetase alpha subunit: sucD (LOY45_08510); succinyl-CoA synthetase beta subunit: sucC (LOY45_08505).
* Isocitrate <=> cis-Aconitate. Isocitrate <=> cis-Aconitate + H2O (R01900, EC 4.2.1.3). Catalysed by aconitate hydratase 2 / 2-methylisocitrate dehydratase: acnB (LOY45_17520).
* cis-Aconitate <=> Citrate. Citrate <=> cis-Aconitate + H2O (R01325, EC 4.2.1.3). Catalysed by aconitate hydratase 2 / 2-methylisocitrate dehydratase: acnB.
* 2-Oxoglutarate <=> L-Glutamate. L-Glutamate + NADP+ + H2O <=> 2-Oxoglutarate + Ammonia + NADPH + H+ (R00248, EC 1.4.1.13, 1.4.1.4). Catalysed by glutamate dehydrogenase (NADP+): gdhA (LOY45_03520); glutamate synthase (NADPH) large chain: gltB (LOY45_01380).
* D-Glyceraldehyde 3-phosphate <=> Glycerone phosphate (R01015, EC 5.3.1.1). Catalysed by triosephosphate isomerase (TIM): tpiA (LOY45_22920).
* 5-Aminopentanamide <=> 5-Aminopentanoate. 5-Aminopentanamide + H2O <=> 5-Aminopentanoate + Ammonia (R02273, EC 3.5.1.30). Catalysed by 5-aminopentanamidase: LOY45_24390.
* Benzoate <=> (1R,6S)-1,6-Dihydroxycyclohexa-2,4-diene-1-carboxylate. Benzoate + NADH + H+ + Oxygen <=> (1R,6S)-1,6-Dihydroxycyclohexa-2,4-diene-1-carboxylate + NAD+ (R05621, EC 1.14.12.10). Catalysed by benzoate/toluate 1,2-dioxygenase subunit beta: benB (LOY45_26640).
* Toluate <=> cis-1,2-Dihydroxy-4-methylcyclohexa-3,5-diene-1-carboxylate. Toluate + Oxygen + NADH + H+ <=> cis-1,2-Dihydroxy-4-methylcyclohexa-3,5-diene-1-carboxylate + NAD+ (R05290, EC 1.14.12.-). Catalysed by benzoate/toluate 1,2-dioxygenase subunit beta: benB.
* o-Toluate <=> 1,2-Dihydroxy-6-methylcyclohexa-3,5-dienecarboxylate. o-Toluate + Oxygen + NADH + H+ <=> 1,2-Dihydroxy-6-methylcyclohexa-3,5-dienecarboxylate + NAD+ (R05428, EC 1.14.12.-). Catalysed by benzoate/toluate 1,2-dioxygenase subunit beta: benB.
* m-Methylbenzoate <=> 1,6-Dihydroxy-5-methylcyclohexa-2,4-dienecarboxylate. m-Methylbenzoate + NADH + Oxygen + H+ <=> 1,6-Dihydroxy-5-methylcyclohexa-2,4-dienecarboxylate + NAD+ (R05665, EC 1.14.12.-). Catalysed by benzoate/toluate 1,2-dioxygenase subunit beta: benB.
* Sulfate <=> Adenylyl sulfate. ATP + Sulfate <=> Diphosphate + Adenylyl sulfate (R00529, EC 2.7.7.4). Catalysed by sulfate adenylyltransferase subunit 2: cysD (LOY45_09935), cysD (LOY45_21985).
* Nitrite <=> Nitrate. Nitrite + Acceptor + H2O <=> Nitrate + Reduced acceptor (R00798, EC 1.7.99.-). Catalysed by nitrate reductase (cytochrome): napA (LOY45_12800).
* (Z)-But-2-ene-1,2,3-tricarboxylate <=> (2S,3R)-3-Hydroxybutane-1,2,3-tricarboxylate. (2S,3R)-3-Hydroxybutane-1,2,3-tricarboxylate <=> (Z)-But-2-ene-1,2,3-tricarboxylate + H2O (R04425, EC 4.2.1.99). Catalysed by aconitate hydratase 2 / 2-methylisocitrate dehydratase: acnB.
* Acetaldehyde <=> Acetate. Acetaldehyde + NADP+ + H2O <=> Acetate + NADPH + H+ (R00711, EC 1.2.1.-). Catalysed by aldehyde dehydrogenase: LOY45_23425.
* Glycolate <=> Glyoxylate. Glycolate + Oxygen <=> Glyoxylate + Hydrogen peroxide (R00475, EC 1.1.3.15). Catalysed by glycolate dehydrogenase FAD-linked subunit: glcD (LOY45_16685).
* Glycolate <=> Glyoxylate. Glycolate + Acceptor <=> Glyoxylate + Reduced acceptor (R00476, EC 1.1.99.14). Catalysed by glycolate dehydrogenase FAD-linked subunit: glcD.
* Fumarate + Acetoacetate <=> 4-Fumarylacetoacetate. Acetoacetate + Fumarate <=> 4-Fumarylacetoacetate + H2O (R01364, EC 3.7.1.2). Catalysed by fumarylacetoacetase: fahA (LOY45_04160).
* Pyruvate <=> Phosphoenolpyruvate. ATP + Pyruvate <=> ADP + Phosphoenolpyruvate (R00200, EC 2.7.1.40). Catalysed by pyruvate kinase: pyk (LOY45_07980), pyk (LOY45_21520).
* Pyruvate <=> Acetyl-CoA. Pyruvate + CoA + NAD+ <=> Acetyl-CoA + CO2 + NADH + H+ (R00209, EC 1.2.1.104). Catalysed by pyruvate dehydrogenase E1 component: aceE (LOY45_24610); dihydrolipoyl dehydrogenase: lpdA (LOY45_07370), lpdA (LOY45_08500), lpdA (LOY45_26605).
* 4-Methylcatechol <=> 3-Methyl-cis,cis-hexadienedioate. 4-Methylcatechol + Oxygen <=> 3-Methyl-cis,cis-hexadienedioate (R05299, EC 1.13.11.1). Catalysed by catechol 1,2-dioxygenase: catA.
* L-Glutamate <=> L-Glutamine. 2 L-Glutamate + NADP+ <=> L-Glutamine + 2-Oxoglutarate + NADPH + H+ (R00114, EC 1.4.1.13). Catalysed by glutamate synthase (NADPH) large chain: gltB.
* 2-Oxoglutarate <=> Succinyl-CoA. 2-Oxoglutarate + CoA + NAD+ <=> Succinyl-CoA + CO2 + NADH + H+ (R08549, EC 1.2.1.105). Catalysed by dihydrolipoyl dehydrogenase: lpdA.
* L-Glutamate <=> L-Glutamyl-tRNA(Glu). tRNA(Glu) + L-Glutamate + ATP <=> L-Glutamyl-tRNA(Glu) + Diphosphate + AMP (R05578, EC 6.1.1.17). Catalysed by glutamyl-tRNA synthetase: gltX (LOY45_18780).
* L-Glutamyl-tRNA(Glu) <=> (S)-4-Amino-5-oxopentanoate. L-Glutamyl-tRNA(Glu) + NADPH + H+ <=> (S)-4-Amino-5-oxopentanoate + tRNA(Glu) + NADP+ (R04109, EC 1.2.1.70). Catalysed by glutamyl-tRNA reductase: hemA (LOY45_03750).
* Porphobilinogen <=> Hydroxymethylbilane. 4 Porphobilinogen + H2O <=> Hydroxymethylbilane + 4 Ammonia (R00084, EC 2.5.1.61). Catalysed by hydroxymethylbilane synthase: hemC (LOY45_25890).
* Isocitrate <=> Glyoxylate. Isocitrate <=> Succinate + Glyoxylate (R00479, EC 4.1.3.1). Catalysed by isocitrate/methylisocitrate lyase: aceA (LOY45_09465).
* Toluate <=> cis-1,2-Dihydroxy-4-methylcyclohexa-3,5-diene-1-carboxylate. Toluate + Oxygen + NADPH + H+ <=> cis-1,2-Dihydroxy-4-methylcyclohexa-3,5-diene-1-carboxylate + NADP+ (R05291, EC 1.14.12.-). Catalysed by benzoate/toluate 1,2-dioxygenase subunit beta: benB.
* 4-Maleylacetoacetate <=> 4-Fumarylacetoacetate (R03181, EC 5.2.1.2). Catalysed by maleylacetoacetate isomerase: maiA (LOY45_04165).
* 4-Hydroxybenzoate <=> Phenol. 4-Hydroxybenzoate <=> Phenol + CO2 (R01238, EC 4.1.1.61). Catalysed by flavin prenyltransferase: ubiX (LOY45_23410).
* 3,4-Dihydroxybenzoate <=> 3-Carboxy-cis,cis-muconate. 3,4-Dihydroxybenzoate + Oxygen <=> 3-Carboxy-cis,cis-muconate (R01631, EC 1.13.11.3). Catalysed by protocatechuate 3,4-dioxygenase, beta subunit: pcaH (LOY45_03310).
* 4-Hydroxybenzoate <=> 3,4-Dihydroxybenzoate. 4-Hydroxybenzoate + Oxygen + NADPH + H+ <=> 3,4-Dihydroxybenzoate + NADP+ + H2O (R01298, EC 1.14.13.2). Catalysed by p-hydroxybenzoate 3-monooxygenase: pobA (LOY45_21335).
* Benzoate <=> (1R,6S)-1,6-Dihydroxycyclohexa-2,4-diene-1-carboxylate. Benzoate + NADPH + H+ + Oxygen <=> (1R,6S)-1,6-Dihydroxycyclohexa-2,4-diene-1-carboxylate + NADP+ (R05622, EC 1.14.12.10). Catalysed by benzoate/toluate 1,2-dioxygenase subunit beta: benB.
* Formaldehyde <=> Formate. Formaldehyde + NAD+ + H2O <=> Formate + NADH + H+ (R00604, EC 1.2.1.46). Catalysed by glutathione-independent formaldehyde dehydrogenase: fdhA (LOY45_24690).
* (S)-Allantoin <=> Allantoate. (S)-Allantoin + H2O <=> Allantoate (R02425, EC 3.5.2.5). Catalysed by allantoinase: puuE (LOY45_08050).
* Urea <=> HCO3- + Ammonia. Urea + 2 H2O <=> HCO3- + 2 Ammonia (R13420, EC 3.5.1.5). Catalysed by urease subunit alpha: ureC (LOY45_14535).
* O-Phospho-L-serine <=> L-Serine. O-Phospho-L-serine + H2O <=> L-Serine + Orthophosphate (R00582, EC 3.1.3.3). Catalysed by phosphoserine phosphatase: serB (LOY45_02325).
* D-Glucose 1-phosphate <=> alpha-D-Glucose 6-phosphate (R00959, EC 5.4.2.2). Catalysed by phosphoglucomutase: pgm (LOY45_12255).
* L-Threonine <=> Glycine. L-Threonine <=> Glycine + Acetaldehyde (R00751, EC 4.1.2.48). Catalysed by threonine aldolase: LOY45_24725.
* LL-2,6-Diaminoheptanedioate <=> meso-2,6-Diaminoheptanedioate (R02735, EC 5.1.1.7). Catalysed by diaminopimelate epimerase: dapF (LOY45_25955).
* 2,3,4,5-Tetrahydrodipicolinate <=> (2S,4S)-4-Hydroxy-2,3,4,5-tetrahydrodipicolinate. 2,3,4,5-Tetrahydrodipicolinate + NAD+ + H2O <=> (2S,4S)-4-Hydroxy-2,3,4,5-tetrahydrodipicolinate + NADH + H+ (R04198, EC 1.17.1.8). Catalysed by 4-hydroxy-tetrahydrodipicolinate reductase: dapB (LOY45_22970).
* 2,3,4,5-Tetrahydrodipicolinate <=> (2S,4S)-4-Hydroxy-2,3,4,5-tetrahydrodipicolinate. 2,3,4,5-Tetrahydrodipicolinate + NADP+ + H2O <=> (2S,4S)-4-Hydroxy-2,3,4,5-tetrahydrodipicolinate + NADPH + H+ (R04199, EC 1.17.1.8). Catalysed by 4-hydroxy-tetrahydrodipicolinate reductase: dapB.
* 2,3,4,5-Tetrahydrodipicolinate <=> N-Succinyl-2-L-amino-6-oxoheptanedioate. Succinyl-CoA + 2,3,4,5-Tetrahydrodipicolinate + H2O <=> CoA + N-Succinyl-2-L-amino-6-oxoheptanedioate (R04365, EC 2.3.1.117). Catalysed by 2,3,4,5-tetrahydropyridine-2,6-dicarboxylate N-succinyltransferase: dapD (LOY45_05725).
* Ethanol <=> Acetaldehyde. Ethanol + 2 Ferricytochrome c <=> 2 Ferrocytochrome c + Acetaldehyde + 2 H+ (R05198, EC 1.1.2.8). Catalysed by alcohol dehydrogenase (cytochrome c): exaA (LOY45_13780).
* 2-Chloroethanol <=> Chloroacetaldehyde. 2-Chloroethanol + 2 Ferricytochrome c <=> Chloroacetaldehyde + 2 Ferrocytochrome c + 2 H+ (R05285, EC 1.1.2.8). Catalysed by alcohol dehydrogenase (cytochrome c): exaA.
* 4-Chlorocatechol <=> 3-Chloro-cis,cis-muconate. 4-Chlorocatechol + Oxygen <=> 3-Chloro-cis,cis-muconate (R04258, EC 1.13.11.1). Catalysed by catechol 1,2-dioxygenase: catA.
* 2-Fluorobenzoate <=> 2-Fluorocyclohexadiene-cis,cis-1,2-diol-1-carboxylate. 2-Fluorobenzoate + NADH + H+ + Oxygen <=> 2-Fluorocyclohexadiene-cis,cis-1,2-diol-1-carboxylate + NAD+ (R08100, EC 1.14.12.10). Catalysed by benzoate/toluate 1,2-dioxygenase subunit beta: benB.
* 2-Fluorobenzoate <=> 6-Fluorocyclohexadiene-cis,cis-1,2-diol-1-carboxylate. 2-Fluorobenzoate + NADH + H+ + Oxygen <=> 6-Fluorocyclohexadiene-cis,cis-1,2-diol-1-carboxylate + NAD+ (R08101, EC 1.14.12.10). Catalysed by benzoate/toluate 1,2-dioxygenase subunit beta: benB.
* 3-Fluorocatechol <=> 2-Fluoro-cis,cis-muconate. 3-Fluorocatechol + Oxygen <=> 2-Fluoro-cis,cis-muconate (R08114, EC 1.13.11.1). Catalysed by catechol 1,2-dioxygenase: catA.
* 4-Fluorocatechol <=> 3-Fluoro-cis,cis-muconate. 4-Fluorocatechol + Oxygen <=> 3-Fluoro-cis,cis-muconate (R08115, EC 1.13.11.1). Catalysed by catechol 1,2-dioxygenase: catA.
* 3-Fluorobenzoate <=> 3-Fluorocyclohexadiene-cis,cis-1,2-diol-1-carboxylate. 3-Fluorobenzoate + NADH + Oxygen + H+ <=> 3-Fluorocyclohexadiene-cis,cis-1,2-diol-1-carboxylate + NAD+ (R08108, EC 1.14.12.10). Catalysed by benzoate/toluate 1,2-dioxygenase subunit beta: benB.
* 3-Fluorobenzoate <=> 5-Fluorocyclohexadiene-cis,cis-1,2-diol-1-carboxylate. 3-Fluorobenzoate + NADH + H+ + Oxygen <=> 5-Fluorocyclohexadiene-cis,cis-1,2-diol-1-carboxylate + NAD+ (R08109, EC 1.14.12.10). Catalysed by benzoate/toluate 1,2-dioxygenase subunit beta: benB.
* 4-Fluorobenzoate <=> 4-Fluorocyclohexadiene-cis,cis-1,2-diol-1-carboxylate. 4-Fluorobenzoate + NADH + H+ + Oxygen <=> 4-Fluorocyclohexadiene-cis,cis-1,2-diol-1-carboxylate + NAD+ (R08110, EC 1.14.12.10). Catalysed by benzoate/toluate 1,2-dioxygenase subunit beta: benB.
* Tetrachlorocatechol <=> Tetrachloro-cis,cis-muconate. Tetrachlorocatechol + Oxygen <=> Tetrachloro-cis,cis-muconate (R09134, EC 1.13.11.1). Catalysed by catechol 1,2-dioxygenase: catA.
* (3aS,4S,5R,7aS)-5-Hydroxy-7a-methyl-1-oxooctahydro-1H-indene-4-carboxyl-CoA <=> (7aS)-7a-Methyl-1,5-dioxo-2,3,5,6,7,7a-hexahydro-1H-indene-4-carboxyl-CoA (R13480). Catalysed by acyl-CoA dehydrogenase: LOY45_10045.
* (3R)-2-(2-carboxyethyl)-3-methyl-6-oxocyclohex-1-ene-1-carboxyl-CoA <=> 9-Carboxy-6-methyl-3,7-dioxononanoyl-CoA. (3R)-2-(2-carboxyethyl)-3-methyl-6-oxocyclohex-1-ene-1-carboxyl-CoA + H2O <=> 9-Carboxy-6-methyl-3,7-dioxononanoyl-CoA (R13482, EC 4.1.-.-). Catalysed by COCHEA-CoA hydrolase beta subunit: LOY45_10035.

## Other genes on the map
* prpB (LOY45_17550): methylisocitrate lyase [K03417; EC 4.1.3.30]
* fdx (LOY45_04435): ferredoxin, 2Fe-2S [K04755]

Name of this pathway: Microbial metabolism in diverse environments - Pseudomonas wadenswilerensis B21-022
KEGG pathway pwd01120
Class: Pathway map

## Modules complete in this genome
* Dissimilatory nitrate reduction, nitrate => ammonia (M00530)
